AGORA2 Escherichia coli XH001: Fatty acid synthesis
Organism: Escherichia coli XH001
126 reactions and 8 genes.

- 2-methylpropionyl-ACP,isobutyryl-ACP + H+ + Malonyl-[acyl-carrier protein] → 4-methyl-3-oxo-pentanoyl-ACP + acyl carrier protein + CO2 in the cytosol. 2-methylpropionyl-ACPmalonyl-[acyl-carrier-protein] C-acyltransferase (decarboxylating) (EC 2.3.1.41), encoded by IAM_RS10510 and IAM_RS10490.
- 4-methyl-3-oxo-pentanoyl-ACP + H+ + NADPH ⇌ 4-methyl-3-hydroxy-pentanoyl-ACP + NADP+ in the cytosol. 4-methyl-3-oxo-pentanoyl-ACPNADP+ oxidoreductase (EC 1.1.1.100), encoded by IAM_RS10500.
- 3-methylbutanoyl-ACP,isovaleryl-ACP + H+ + Malonyl-[acyl-carrier protein] → 5-methyl-3-oxo-hexanoyl-ACP + acyl carrier protein + CO2 in the cytosol. 3-methylbutanoyl-ACPmalonyl-[acyl-carrier-protein] C-acyltransferase (decarboxylating) (EC 2.3.1.41), encoded by IAM_RS10490 and IAM_RS10510.
- 5-methyl-3-oxo-hexanoyl-ACP + H+ + NADPH ⇌ 5-methyl-3-hydroxy-hexanoyl-ACP + NADP+ in the cytosol. 5-methyl-3-oxo-hexanoyl-ACPNADP+ oxidoreductase (EC 1.1.1.100), encoded by IAM_RS10500.
- 5-methyl-3-hydroxy-hexanoyl-ACP → 5-methyl-trans-hex-2-enoyl-ACP + H2O in the cytosol. 5-methyl-3-hydroxy-hexanoyl-ACP hydro-lyase (EC 4.2.1.59), no gene assigned.
- 5-methyl-trans-hex-2-enoyl-ACP + H+ + NADH → 5-methyl-hexanoyl-ACP + NAD+ in the cytosol. 5-methyl-trans-hex-2-enoyl-ACPNAD+ oxidoreductase (A-specific) (EC 1.3.1.9), encoded by IAM_RS15575.
- 5-methyl-hexanoyl-ACP + H+ + Malonyl-[acyl-carrier protein] → 7-methyl-3-oxo-octanoyl-ACP + acyl carrier protein + CO2 in the cytosol. 5-methyl-hexanoyl-ACPmalonyl-[acyl-carrier-protein] C-acyltransferase (decarboxylating) (EC 2.3.1.41), encoded by IAM_RS10490 and IAM_RS10510.
- 7-methyl-3-oxo-octanoyl-ACP + H+ + NADPH ⇌ 7-methyl-3-hydroxy-octanoyl-ACP + NADP+ in the cytosol. 7-methyl-3-oxo-octanoyl-ACPNADP+ oxidoreductase (EC 1.1.1.100), encoded by IAM_RS10500.
- 7-methyl-3-hydroxy-octanoyl-ACP → 7-methyl-trans-oct-2-enoyl-ACP + H2O in the cytosol. 7-methyl-3-hydroxy-octanoyl-ACP hydro-lyase (EC 4.2.1.59), no gene assigned.
- 7-methyl-trans-oct-2-enoyl-ACP + H+ + NADH → 7-methyl-octanoyl-ACP + NAD+ in the cytosol. 7-methyl-trans-oct-2-enoyl-ACPNAD+ oxidoreductase (A-specific) (EC 1.3.1.9), encoded by IAM_RS15575.
- 7-methyl-octanoyl-ACP + H+ + Malonyl-[acyl-carrier protein] → 9-methyl-3-oxo-decanoyl-ACP + acyl carrier protein + CO2 in the cytosol. 7-methyl-octanoyl-ACPmalonyl-[acyl-carrier-protein] C-acyltransferase (decarboxylating) (EC 2.3.1.41), encoded by IAM_RS10490 and IAM_RS10510.
- 9-methyl-3-oxo-decanoyl-ACP + H+ + NADPH ⇌ 9-methyl-3-hydroxy-decanoyl-ACP + NADP+ in the cytosol. 9-methyl-3-oxo-decanoyl-ACPNADP+ oxidoreductase (EC 1.1.1.100), encoded by IAM_RS10500.
- 9-methyl-3-hydroxy-decanoyl-ACP → 9-methyl-trans-dec-2-enoyl-ACP + H2O in the cytosol. 9-methyl-3-hydroxy-decanoyl-ACP hydro-lyase (EC 4.2.1.59), no gene assigned.
- 9-methyl-trans-dec-2-enoyl-ACP + H+ + NADH → 9-methyl-decanoyl-ACP + NAD+ in the cytosol. 9-methyl-trans-dec-2-enoyl-ACPNAD+ oxidoreductase (A-specific) (EC 1.3.1.9), encoded by IAM_RS15575.
- 9-methyl-decanoyl-ACP + H+ + Malonyl-[acyl-carrier protein] → 11-methyl-3-oxo-dodecanoyl-ACP + acyl carrier protein + CO2 in the cytosol. 9-methyl-decanoyl-ACPmalonyl-[acyl-carrier-protein] C-acyltransferase (decarboxylating) (EC 2.3.1.41), encoded by IAM_RS10490 and IAM_RS10510.
- 11-methyl-3-oxo-dodecanoyl-ACP + H+ + NADPH ⇌ 11-methyl-3-hydroxy-dodecanoyl-ACP + NADP+ in the cytosol. 11-methyl-3-oxo-dodecanoyl-ACPNADP+ oxidoreductase (EC 1.1.1.100), encoded by IAM_RS10500.
- 11-methyl-3-hydroxy-dodecanoyl-ACP → 11-methyl-trans-dodec-2-enoyl-ACP + H2O in the cytosol. 11-methyl-3-hydroxy-dodecanoyl-ACP hydro-lyase (EC 4.2.1.59), no gene assigned.
- 11-methyl-trans-dodec-2-enoyl-ACP + H+ + NADH → 11-methyl-dodecanoyl-ACP + NAD+ in the cytosol. 11-methyl-trans-dodec-2-enoyl-ACPNAD+ oxidoreductase (A-specific) (EC 1.3.1.9), encoded by IAM_RS15575.
- 11-methyl-dodecanoyl-ACP + H+ + Malonyl-[acyl-carrier protein] → 13-methyl-3-oxo-tetra-decanoyl-ACP + acyl carrier protein + CO2 in the cytosol. 11-methyl-dodecanoyl-ACPmalonyl-[acyl-carrier-protein] C-acyltransferase (decarboxylating) (EC 2.3.1.41), encoded by IAM_RS10510 and IAM_RS10490.
- 13-methyl-3-oxo-tetra-decanoyl-ACP + H+ + NADPH ⇌ 13-methyl-3-hydroxy-tetra-decanoyl-ACP + NADP+ in the cytosol. 13-methyl-3-oxo-tetra-decanoyl-ACPNADP+ oxidoreductase (EC 1.1.1.100), encoded by IAM_RS10500.
- 13-methyl-3-hydroxy-tetra-decanoyl-ACP → 13-methyl-trans-tetra-dec-2-enoyl-ACP + H2O in the cytosol. 13-methyl-3-hydroxy-tetra-decanoyl-ACP hydro-lyase (EC 4.2.1.59), no gene assigned.
- 13-methyl-trans-tetra-dec-2-enoyl-ACP + H+ + NADH → 13-methyl-tetra-decanoyl-ACP + NAD+ in the cytosol. 13-methyl-trans-tetra-dec-2-enoyl-ACPNAD+ oxidoreductase (A-specific) (EC 1.3.1.9), encoded by IAM_RS15575.
- 13-methyl-tetra-decanoyl-ACP + H+ + Malonyl-[acyl-carrier protein] → 15-methyl-3-oxo-hexa-decanoyl-ACP + acyl carrier protein + CO2 in the cytosol. 13-methyl-tetra-decanoyl-ACPmalonyl-[acyl-carrier-protein] C-acyltransferase (decarboxylating) (EC 2.3.1.41), encoded by IAM_RS10490 and IAM_RS10510.
- 15-methyl-3-oxo-hexa-decanoyl-ACP + H+ + NADPH ⇌ 15-methyl-3-hydroxy-hexa-decanoyl-ACP + NADP+ in the cytosol. 15-methyl-3-oxo-hexa-decanoyl-ACPNADP+ oxidoreductase (EC 1.1.1.100), encoded by IAM_RS10500.
- 15-methyl-3-hydroxy-hexa-decanoyl-ACP → 15-methyl-trans-hexa-dec-2-enoyl-ACP + H2O in the cytosol. 15-methyl-3-hydroxy-hexa-decanoyl-ACP hydro-lyase (EC 4.2.1.59), no gene assigned.
- 15-methyl-trans-hexa-dec-2-enoyl-ACP + H+ + NADH → 15-methyl-hexa-decanoyl-ACP + NAD+ in the cytosol. 15-methyl-trans-hexa-dec-2-enoyl-ACPNAD+ oxidoreductase (A-specific) (EC 1.3.1.9), encoded by IAM_RS15575.
- 2-methylbutanoyl-ACP,2-methylbutyryl-ACP + H+ + Malonyl-[acyl-carrier protein] → 4-methyl-3-oxo-hexanoyl-ACP + acyl carrier protein + CO2 in the cytosol. 4-methyl-3-oxo-hexanoyl-ACPmalonyl-[acyl-carrier-protein] C-acyltransferase (decarboxylating) (EC 2.3.1.41), encoded by IAM_RS10510 and IAM_RS10490.
- 4-methyl-3-oxo-hexanoyl-ACP + H+ + NADPH ⇌ 4-methyl-3-hydroxy-hexanoyl-ACP + NADP+ in the cytosol. 4-methyl-3-oxo-hexanoyl-ACPNADP+ oxidoreductase (EC 1.1.1.100), encoded by IAM_RS10500.
- 4-methyl-3-hydroxy-hexanoyl-ACP → 4-methyl-trans-hex-2-enoyl-ACP + H2O in the cytosol. 4-methyl-3-hydroxy-hexanoyl-ACP hydro-lyase (EC 4.2.1.59), no gene assigned.
- 4-methyl-trans-hex-2-enoyl-ACP + H+ + NADH → 4-methyl-hexanoyl-ACP + NAD+ in the cytosol. 4-methyl-trans-hex-2-enoyl-ACPNAD+ oxidoreductase (A-specific) (EC 1.3.1.9), encoded by IAM_RS15575.
- 4-methyl-hexanoyl-ACP + H+ + Malonyl-[acyl-carrier protein] → 6-methyl-3-oxo-octanoyl-ACP + acyl carrier protein + CO2 in the cytosol. 4-methyl-hexanoyl-ACPmalonyl-[acyl-carrier-protein] C-acyltransferase (decarboxylating) (EC 2.3.1.41), encoded by IAM_RS10510 and IAM_RS10490.
- 6-methyl-3-oxo-octanoyl-ACP + H+ + NADPH ⇌ 6-methyl-3-hydroxy-octanoyl-ACP + NADP+ in the cytosol. 6-methyl-3-oxo-octanoyl-ACPNADP+ oxidoreductase (EC 1.1.1.100), encoded by IAM_RS10500.
- 6-methyl-3-hydroxy-octanoyl-ACP → 6-methyl-trans-oct-2-enoyl-ACP + H2O in the cytosol. 6-methyl-3-hydroxy-octanoyl-ACP hydro-lyase (EC 4.2.1.59), no gene assigned.
- 6-methyl-trans-oct-2-enoyl-ACP + H+ + NADH → 6-methyl-octanoyl-ACP + NAD+ in the cytosol. 6-methyl-trans-oct-2-enoyl-ACPNAD+ oxidoreductase (A-specific) (EC 1.3.1.9), encoded by IAM_RS15575.
- 6-methyl-octanoyl-ACP + H+ + Malonyl-[acyl-carrier protein] → 8-methyl-3-oxo-decanoyl-ACP + acyl carrier protein + CO2 in the cytosol. 6-methyl-octanoyl-ACPmalonyl-[acyl-carrier-protein] C-acyltransferase (decarboxylating) (EC 2.3.1.41), encoded by IAM_RS10510 and IAM_RS10490.
- 8-methyl-3-oxo-decanoyl-ACP + H+ + NADPH ⇌ 8-methyl-3-hydroxy-decanoyl-ACP + NADP+ in the cytosol. 8-methyl-3-oxo-decanoyl-ACPNADP+ oxidoreductase (EC 1.1.1.100), encoded by IAM_RS10500.
- 8-methyl-3-hydroxy-decanoyl-ACP → 8-methyl-trans-dec-2-enoyl-ACP + H2O in the cytosol. 8-methyl-3-hydroxy-decanoyl-ACP hydro-lyase (EC 4.2.1.59), no gene assigned.
- 8-methyl-trans-dec-2-enoyl-ACP + H+ + NADH → 8-methyl-decanoyl-ACP + NAD+ in the cytosol. 8-methyl-trans-dec-2-enoyl-ACPNAD+ oxidoreductase (A-specific) (EC 1.3.1.9), encoded by IAM_RS15575.
- 8-methyl-decanoyl-ACP + H+ + Malonyl-[acyl-carrier protein] → 10-methyl-3-oxo-dodecanoyl-ACP + acyl carrier protein + CO2 in the cytosol. 8-methyl-decanoyl-ACPmalonyl-[acyl-carrier-protein] C-acyltransferase (decarboxylating) (EC 2.3.1.41), encoded by IAM_RS10490 and IAM_RS10510.
- 10-methyl-3-oxo-dodecanoyl-ACP + H+ + NADPH ⇌ 10-methyl-3-hydroxy-dodecanoyl-ACP + NADP+ in the cytosol. 10-methyl-3-oxo-dodecanoyl-ACPNADP+ oxidoreductase (EC 1.1.1.100), encoded by IAM_RS10500.
- 10-methyl-3-hydroxy-dodecanoyl-ACP → 10-methyl-trans-dodec-2-enoyl-ACP + H2O in the cytosol. 10-methyl-3-hydroxy-dodecanoyl-ACP hydro-lyase (EC 4.2.1.59), no gene assigned.
- 10-methyl-trans-dodec-2-enoyl-ACP + H+ + NADH → 10-methyl-dodecanoyl-ACP + NAD+ in the cytosol. 10-methyl-trans-dodec-2-enoyl-ACPNAD+ oxidoreductase (A-specific) (EC 1.3.1.9), encoded by IAM_RS15575.
- 10-methyl-dodecanoyl-ACP + H+ + Malonyl-[acyl-carrier protein] → 12-methyl-3-oxo-tetra-decanoyl-ACP + acyl carrier protein + CO2 in the cytosol. 10-methyl-dodecanoyl-ACPmalonyl-[acyl-carrier-protein] C-acyltransferase (decarboxylating) (EC 2.3.1.41), encoded by IAM_RS10490 and IAM_RS10510.
- 12-methyl-3-oxo-tetra-decanoyl-ACP + H+ + NADPH ⇌ 12-methyl-3-hydroxy-tetra-decanoyl-ACP + NADP+ in the cytosol. 12-methyl-3-oxo-tetra-decanoyl-ACPNADP+ oxidoreductase (EC 1.1.1.100), encoded by IAM_RS10500.
- 12-methyl-3-hydroxy-tetra-decanoyl-ACP → 12-methyl-trans-tetra-dec-2-enoyl-ACP + H2O in the cytosol. 12-methyl-3-hydroxy-tetra-decanoyl-ACP hydro-lyase (EC 4.2.1.59), no gene assigned.
- 12-methyl-trans-tetra-dec-2-enoyl-ACP + H+ + NADH → 12-methyl-tetra-decanoyl-ACP + NAD+ in the cytosol. 12-methyl-trans-tetra-dec-2-enoyl-ACPNAD+ oxidoreductase (A-specific) (EC 1.3.1.9), encoded by IAM_RS15575.
- 12-methyl-tetra-decanoyl-ACP + H+ + Malonyl-[acyl-carrier protein] → 14-methyl-3-oxo-hexa-decanoyl-ACP + acyl carrier protein + CO2 in the cytosol. 12-methyl-tetra-decanoyl-ACPmalonyl-[acyl-carrier-protein] C-acyltransferase (decarboxylating) (EC 2.3.1.41), encoded by IAM_RS10490 and IAM_RS10510.
- 14-methyl-3-oxo-hexa-decanoyl-ACP + H+ + NADPH ⇌ 14-methyl-3-hydroxy-hexa-decanoyl-ACP + NADP+ in the cytosol. 14-methyl-3-oxo-hexa-decanoyl-ACPNADP+ oxidoreductase (EC 1.1.1.100), encoded by IAM_RS10500.
- 14-methyl-3-hydroxy-hexa-decanoyl-ACP → 14-methyl-trans-hexa-dec-2-enoyl-ACP + H2O in the cytosol. 14-methyl-3-hydroxy-hexa-decanoyl-ACP hydro-lyase (EC 4.2.1.59), no gene assigned.
- 14-methyl-trans-hexa-dec-2-enoyl-ACP + H+ + NADH → 14-methyl-hexa-decanoyl-ACP + NAD+ in the cytosol. 14-methyl-trans-hexa-dec-2-enoyl-ACPNAD+ oxidoreductase (A-specific) (EC 1.3.1.9), encoded by IAM_RS15575.
- 10-methyl-trans-undec-2-enoyl-ACP + H+ + NADH → 10-methyl-undecanoyl-ACP + NAD+ in the cytosol. 10-methyl-trans-undec-2-enoyl-ACPNAD+ oxidoreductase (A-specific) (EC 1.3.1.9), encoded by IAM_RS15575.
- 10-methyl-undecanoyl-ACP + H+ + Malonyl-[acyl-carrier protein] → 12-methyl-3-oxo-tridecanoyl-ACP + acyl carrier protein + CO2 in the cytosol. 10-methyl-undecanoyl-ACPmalonyl-[acyl-carrier-protein] C-acyltransferase (decarboxylating) (EC 2.3.1.41), encoded by IAM_RS10490 and IAM_RS10510.
- 12-methyl-3-oxo-tridecanoyl-ACP + H+ + NADPH ⇌ 12-methyl-3-hydroxy-tridecanoyl-ACP + NADP+ in the cytosol. 12-methyl-3-oxo-tridecanoyl-ACPNADP+ oxidoreductase (EC 1.1.1.100), encoded by IAM_RS10500.
- 12-methyl-trans-tridec-2-enoyl-ACP + H+ + NADH → 12-methyl-tridecanoyl-ACP + NAD+ in the cytosol. 12-methyl-trans-tridec-2-enoyl-ACPNAD+ oxidoreductase (A-specific) (EC 1.3.1.9), encoded by IAM_RS15575.
- 12-methyl-tridecanoyl-ACP + H+ + Malonyl-[acyl-carrier protein] → 14-methyl-3-oxo-pentadecanoyl-ACP + acyl carrier protein + CO2 in the cytosol. 12-methyl-tridecanoyl-ACPmalonyl-[acyl-carrier-protein] C-acyltransferase (decarboxylating) (EC 2.3.1.41), encoded by IAM_RS10510 and IAM_RS10490.
- 14-methyl-3-oxo-pentadecanoyl-ACP + H+ + NADPH ⇌ 14-methyl-3-hydroxy-pentadecanoyl-ACP + NADP+ in the cytosol. 14-methyl-3-oxo-pentadecanoyl-ACPNADP+ oxidoreductase (EC 1.1.1.100), encoded by IAM_RS10500.
- 14-methyl-trans-pentadec-2-enoyl-ACP + H+ + NADH → 14-methyl-pentadecanoyl-ACP + NAD+ in the cytosol. 14-methyl-trans-pentadec-2-enoyl-ACPNAD+ oxidoreductase (A-specific) (EC 1.3.1.9), encoded by IAM_RS15575.
- 4-methyl-trans-pent-2-enoyl-ACP + H+ + NADH → 4-methyl-pentanoyl-ACP + NAD+ in the cytosol. 4-methyl-trans-pent-2-enoyl-ACPNAD+ oxidoreductase (A-specific) (EC 1.3.1.9), encoded by IAM_RS15575.
- 4-methyl-pentanoyl-ACP + H+ + Malonyl-[acyl-carrier protein] → 6-methyl-3-oxo-heptanoyl-ACP + acyl carrier protein + CO2 in the cytosol. 4-methyl-pentanoyl-ACPmalonyl-[acyl-carrier-protein] C-acyltransferase (decarboxylating) (EC 2.3.1.41), encoded by IAM_RS10490 and IAM_RS10510.
- 6-methyl-3-oxo-heptanoyl-ACP + H+ + NADPH ⇌ 6-methyl-3-hydroxy-heptanoyl-ACP + NADP+ in the cytosol. 6-methyl-3-oxo-heptanoyl-ACPNADP+ oxidoreductase (EC 1.1.1.100), encoded by IAM_RS10500.
- 6-methyl-trans-hept-2-enoyl-ACP + H+ + NADH → 6-methyl-heptanoyl-ACP + NAD+ in the cytosol. 6-methyl-trans-hept-2-enoyl-ACPNAD+ oxidoreductase (A-specific) (EC 1.3.1.9), encoded by IAM_RS15575.
- 6-methyl-heptanoyl-ACP + H+ + Malonyl-[acyl-carrier protein] → 8-methyl-3-oxo-nonanoyl-ACP + acyl carrier protein + CO2 in the cytosol. 6-methyl-heptanoyl-ACPmalonyl-[acyl-carrier-protein] C-acyltransferase (decarboxylating) (EC 2.3.1.41), encoded by IAM_RS10510 and IAM_RS10490.
- 8-methyl-3-oxo-nonanoyl-ACP + H+ + NADPH ⇌ 8-methyl-3-hydroxy-nonanoyl-ACP + NADP+ in the cytosol. 8-methyl-3-oxo-nonanoyl-ACPNADP+ oxidoreductase (EC 1.1.1.100), encoded by IAM_RS10500.
- 8-methyl-trans-non-2-enoyl-ACP + H+ + NADH → 8-methyl-nonanoyl-ACP + NAD+ in the cytosol. 8-methyl-trans-non-2-enoyl-ACPNAD+ oxidoreductase (A-specific) (EC 1.3.1.9), encoded by IAM_RS15575.
- 8-methyl-nonanoyl-ACP + H+ + Malonyl-[acyl-carrier protein] → 10-methyl-3-oxo-undecanoyl-ACP + acyl carrier protein + CO2 in the cytosol. 8-methyl-nonanoyl-ACPmalonyl-[acyl-carrier-protein] C-acyltransferase (decarboxylating) (EC 2.3.1.41), encoded by IAM_RS10490 and IAM_RS10510.
- 10-methyl-3-oxo-undecanoyl-ACP + H+ + NADPH ⇌ 10-methyl-3-hydroxy-undecanoyl-ACP + NADP+ in the cytosol. 10-methyl-3-oxo-undecanoyl-ACPNADP+ oxidoreductase (EC 1.1.1.100), encoded by IAM_RS10500.
- 2-Methylprop-2-enoyl-CoA + H2O → (S)-3-Hydroxyisobutyryl-CoA in the cytosol. 3-hydroxyacyl-CoA dehydratase (3-hydroxyisobutyryl-CoA) (EC 4.2.1.17), encoded by IAM_RS07765 or IAM_RS19370.
- 2-methylcrotonoyl-CoA(4-) + H2O ⇌ (2S,3S)-3-hydroxy-2-methylbutanoyl-CoA(4-) in the cytosol. 2-Methylprop-2-enoyl-CoA (2-Methylbut-2-enoyl-CoA) (EC 4.2.1.17), encoded by IAM_RS19370 or IAM_RS07765.
- (2S,3S)-3-hydroxy-2-methylbutanoyl-CoA(4-) + NAD+ ⇌ 2-methylacetoacetyl-CoA(4-) + H+ + NADH in the cytosol. 3-hydroxyacyl-CoA dehydrogenase (2-Methylacetoacetyl-CoA) (EC 1.1.1.35), encoded by unknown gene and (IAM_RS07765 or IAM_RS19370).
- ATP + CoA + tetradecanoate (n-C14:0) → AMP + Diphosphate + Tetradecanoyl-CoA (n-C14:0CoA) in the cytosol. Fatty-Acid- Coenzyme A Ligase (Tetradecanoate) (EC 6.2.1.3), encoded by IAM_RS21585.
- ATP + CoA + Hexadecanoate (n-C16:0) → AMP + Palmitoyl-CoA (n-C16:0CoA) + Diphosphate in the cytosol. C160 Fatty Acid Activation (EC 6.2.1.3), encoded by IAM_RS21585.
- ATP + CoA + Hexadecenoate (n-C16:1) ⇌ AMP + Hexadecenoyl-CoA (n-C16:1CoA) + Diphosphate in the cytosol. Fatty-Acid- Coenzyme A Ligase (Hexadecenoate), encoded by IAM_RS21585.
- ATP + CoA + octadecanoate (n-C18:0) → AMP + Diphosphate + Stearoyl-CoA (n-C18:0CoA) in the cytosol. C180 Fatty Acid Activation (EC 6.2.1.3), encoded by IAM_RS21585.
- ATP + CoA + octadecenoate (n-C18:1) → AMP + Octadecenoyl-CoA (n-C18:1CoA) + Diphosphate in the cytosol. C181 Fatty Acid Activation (EC 6.2.1.3), encoded by IAM_RS21585.
- ATP + CoA + Fatty acid (Anteiso-C15:0) ⇌ fa4coa,Anteiso-C15:0 CoA Anteisopentadecanoyl-CoA + AMP + Diphosphate in the cytosol. fatty-acid--CoA ligase (ANTEISO15) (EC 6.2.1.3), encoded by IAM_RS21585.
- ATP + CoA + Fatty acid (Anteiso-C17:0) ⇌ fa12coa,Anteiso-C17:0 CoA Anteisoheptadecanoyl-CoA + AMP + Diphosphate in the cytosol. fatty-acid--CoA ligase (ANTEISO17) (EC 6.2.1.3), encoded by IAM_RS21585.
- ATP + CoA + Fatty acid (Iso-C14:0) ⇌ AMP + fa1coa,Iso-C14:0 CoA Isotetradecanoyl-CoA + Diphosphate in the cytosol. fatty-acid--CoA ligase (ISO14) (EC 6.2.1.3), encoded by IAM_RS21585.
- ATP + CoA + Fatty acid (Iso-C15:0) ⇌ AMP + fa3coa,Iso-C15:0 CoA Isopentadecanoyl-CoA + Diphosphate in the cytosol. fatty-acid--CoA ligase (ISO15) (EC 6.2.1.3), encoded by IAM_RS21585.
- ATP + CoA + Fatty acid (iso-C16:0) ⇌ AMP + fa6coa,Iso-C16:0 CoA Isohexadecanoyl-CoA + Diphosphate in the cytosol. fatty-acid--CoA ligase (ISO16) (EC 6.2.1.3), encoded by IAM_RS21585.
- ATP + CoA + Fatty acid (Iso-C17:0) ⇌ AMP + fa11coa, Iso-C17:0 CoA Isoheptadecanoyl-CoA + Diphosphate in the cytosol. fatty-acid--CoA ligase (ISO17) (EC 6.2.1.3), encoded by IAM_RS21585.
- Acetoacetyl-CoA + H+ + NADH ⇌ (S)-3-hydroxybutanoyl-CoA(4-) + NAD+ in the cytosol. 3-hydroxyacyl-CoA dehydrogenase (acetoacetyl-CoA) (EC 1.1.1.35), encoded by unknown gene and (IAM_RS07765 or IAM_RS19370).
- (S)-3-hydroxybutanoyl-CoA(4-) ⇌ crotonoyl-CoA(4-) + H2O in the cytosol. 3-hydroxyacyl-CoA dehydratase (3-hydroxybutanoyl-CoA) (EC 4.2.1.17), encoded by IAM_RS19370 or IAM_RS07765.
- 3-Oxohexanoyl-CoA + H+ + NADH ⇌ (S)-3-Hydroxyhexanoyl-CoA + NAD+ in the cytosol. 3-hydroxyacyl-CoA dehydrogenase (3-oxohexanoyl-CoA) (EC 1.1.1.35), encoded by unknown gene and (IAM_RS19370 or IAM_RS07765).
- 3-Oxooctanoyl-CoA + H+ + NADH ⇌ (S)-3-Hydroxyoctanoyl-CoA + NAD+ in the cytosol. 3-hydroxyacyl-CoA dehydrogenase (3-oxooctanoyl-CoA) (EC 1.1.1.35), encoded by (IAM_RS07765 or IAM_RS19370) and unknown gene.
- (S)-3-Hydroxyoctanoyl-CoA ⇌ H2O + trans-Oct-2-enoyl-CoA in the cytosol. 3-hydroxyacyl-CoA dehydratase (3-hydroxyoctanoyl-CoA) (EC 4.2.1.17), encoded by IAM_RS07765 or IAM_RS19370.
- 3-Oxodecanoyl-CoA + H+ + NADH ⇌ (S)-3-Hydroxydecanoyl-CoA + NAD+ in the cytosol. 3-hydroxyacyl-CoA dehydrogenase (3-oxodecanoyl-CoA) (EC 1.1.1.35), encoded by unknown gene and (IAM_RS07765 or IAM_RS19370).
- (S)-3-Hydroxydecanoyl-CoA ⇌ trans-Dec-2-enoyl-CoA + H2O in the cytosol. 3-hydroxyacyl-CoA dehydratase (3-hydroxydecanoyl-CoA) (EC 4.2.1.17), encoded by IAM_RS19370 or IAM_RS07765.
- 3-Oxododecanoyl-CoA + H+ + NADH ⇌ (S)-3-Hydroxydodecanoyl-CoA + NAD+ in the cytosol. 3-hydroxyacyl-CoA dehydrogenase (3-oxododecanoyl-CoA) (EC 1.1.1.35), encoded by (IAM_RS07765 or IAM_RS19370) and unknown gene.
- (S)-3-Hydroxydodecanoyl-CoA ⇌ trans-Dodec-2-enoyl-CoA + H2O in the cytosol. 3-hydroxyacyl-CoA dehydratase (3-hydroxydodecanoyl-CoA) (EC 4.2.1.17), encoded by IAM_RS19370 or IAM_RS07765.
- 3-Oxotetradecanoyl-CoA + H+ + NADH ⇌ (S)-3-Hydroxytetradecanoyl-CoA + NAD+ in the cytosol. 3-hydroxyacyl-CoA dehydrogenase (3-oxotetradecanoyl-CoA) (EC 1.1.1.35), encoded by (IAM_RS07765 or IAM_RS19370) and unknown gene.
- (S)-3-Hydroxytetradecanoyl-CoA ⇌ H2O + trans-Tetradec-2-enoyl-CoA in the cytosol. 3-hydroxyacyl-CoA dehydratase (3-hydroxytetradecanoyl-CoA) (EC 4.2.1.17), encoded by IAM_RS07765 or IAM_RS19370.
- 3-oxopalmitoyl-CoA(4-) + H+ + NADH ⇌ (S)-3-Hydroxyhexadecanoyl-CoA + NAD+ in the cytosol. 3-hydroxyacyl-CoA dehydrogenase (3-oxohexadecanoyl-CoA) (EC 1.1.1.35), encoded by unknown gene and (IAM_RS07765 or IAM_RS19370).
- (S)-3-Hydroxyhexadecanoyl-CoA ⇌ H2O + trans-Hexadec-2-enoyl-CoA in the cytosol. 3-hydroxyacyl-CoA dehydratase (3-hydroxyhexadecanoyl-CoA) (EC 4.2.1.17), encoded by IAM_RS19370 or IAM_RS07765.
- (3S)-3-Hydroxyadipyl-CoA + NAD+ → H+ + NADH + 3-Oxoadipyl-CoA in the cytosol. 3-hydroxyadipyl-CoA dehydrogenase (NADH) (EC 1.1.1.35), encoded by (IAM_RS19370 or IAM_RS07765) and unknown gene.
- Acetyl-ACP + H+ + Malonyl-[acyl-carrier protein] → acyl carrier protein + Acetoacetyl-ACP + CO2 in the cytosol. beta-ketoacyl-ACP synthase (EC 2.3.1.41), encoded by (IAM_RS10510 and IAM_RS10490) or IAM_RS19290.
- Acetoacetyl-ACP + H+ + NADPH ⇌ (3R)-3-Hydroxyacyl-[acyl-carrier protein] + NADP+ in the cytosol. 3-oxoacyl-[acyl-carrier-protein] reductase (n-C4:0) (EC 1.1.1.100), encoded by IAM_RS10500.
- (3R)-3-Hydroxyacyl-[acyl-carrier protein] → But-2-enoyl-[acyl-carrier protein] + H2O in the cytosol. 3-hydroxyacyl-[acyl-carrier-protein] dehydratase (n-C4:0) (EC 4.2.1.59), no gene assigned.
- But-2-enoyl-[acyl-carrier protein] + H+ + NADH → Butyryl-ACP (n-C4:0ACP) + NAD+ in the cytosol. enoyl-[acyl-carrier-protein] reductase (NADH) (n-C4:0) (EC 1.3.1.9), encoded by IAM_RS15575.
- Butyryl-ACP (n-C4:0ACP) + H+ + Malonyl-[acyl-carrier protein] → 3-Oxohexanoyl-[acyl-carrier protein] + acyl carrier protein + CO2 in the cytosol. 3-oxoacyl-[acyl-carrier-protein] synthase (n-C6:0) (EC 2.3.1.41), encoded by (IAM_RS10490 and IAM_RS10510) or IAM_RS19290.
- 3-Oxohexanoyl-[acyl-carrier protein] + H+ + NADPH ⇌ (R)-3-Hydroxyhexanoyl-[acyl-carrier protein] + NADP+ in the cytosol. 3-oxoacyl-[acyl-carrier-protein] reductase (n-C6:0) (EC 1.1.1.100), encoded by IAM_RS10500.
- (R)-3-Hydroxyhexanoyl-[acyl-carrier protein] → H2O + trans-Hex-2-enoyl-[acyl-carrier protein] in the cytosol. 3-hydroxyacyl-[acyl-carrier-protein] dehydratase (n-C6:0) (EC 4.2.1.59), no gene assigned.
- H+ + NADH + trans-Hex-2-enoyl-[acyl-carrier protein] → Hexanoyl-ACP (n-C6:0ACP) + NAD+ in the cytosol. enoyl-[acyl-carrier-protein] reductase (NADH) (n-C6:0) (EC 1.3.1.9), encoded by IAM_RS15575.
- H+ + Hexanoyl-ACP (n-C6:0ACP) + Malonyl-[acyl-carrier protein] → 3-Oxooctanoyl-[acyl-carrier protein] + acyl carrier protein + CO2 in the cytosol. 3-oxoacyl-[acyl-carrier-protein] synthase (n-C8:0) (EC 2.3.1.41), encoded by (IAM_RS10490 and IAM_RS10510) or IAM_RS19290.
- 3-Oxooctanoyl-[acyl-carrier protein] + H+ + NADPH ⇌ (R)-3-Hydroxyoctanoyl-[acyl-carrier protein] + NADP+ in the cytosol. 3-oxoacyl-[acyl-carrier-protein] reductase (n-C8:0) (EC 1.1.1.100), encoded by IAM_RS10500.
- (R)-3-Hydroxyoctanoyl-[acyl-carrier protein] → H2O + trans-Oct-2-enoyl-[acyl-carrier protein] in the cytosol. 3-hydroxyacyl-[acyl-carrier-protein] dehydratase (n-C8:0) (EC 4.2.1.59), no gene assigned.
- H+ + NADH + trans-Oct-2-enoyl-[acyl-carrier protein] → NAD+ + Octanoyl-ACP (n-C8:0ACP) in the cytosol. enoyl-[acyl-carrier-protein] reductase (NADH) (n-C8:0) (EC 1.3.1.9), encoded by IAM_RS15575.
- H+ + Malonyl-[acyl-carrier protein] + Octanoyl-ACP (n-C8:0ACP) → 3-Oxodecanoyl-[acyl-carrier protein] + acyl carrier protein + CO2 in the cytosol. 3-oxoacyl-[acyl-carrier-protein] synthase (n-C10:0) (EC 2.3.1.41), encoded by (IAM_RS10510 and IAM_RS10490) or IAM_RS19290.
- 3-Oxodecanoyl-[acyl-carrier protein] + H+ + NADPH ⇌ (R)-3-Hydroxydecanoyl-[acyl-carrier protein] + NADP+ in the cytosol. 3-oxoacyl-[acyl-carrier-protein] reductase (n-C10:0) (EC 1.1.1.100), encoded by IAM_RS10500.
- (R)-3-Hydroxydecanoyl-[acyl-carrier protein] → H2O + trans-Dec-2-enoyl-[acyl-carrier protein] in the cytosol. 3-hydroxyacyl-[acyl-carrier-protein] dehydratase (n-C10:0) (EC 4.2.1.59), no gene assigned.
- H+ + NADH + trans-Dec-2-enoyl-[acyl-carrier protein] → Decanoyl-ACP (n-C10:0ACP) + NAD+ in the cytosol. enoyl-[acyl-carrier-protein] reductase (NADH) (n-C10:0) (EC 1.3.1.9), encoded by IAM_RS15575.
- Decanoyl-ACP (n-C10:0ACP) + H+ + Malonyl-[acyl-carrier protein] → 3-Oxododecanoyl-[acyl-carrier protein] + acyl carrier protein + CO2 in the cytosol. 3-oxoacyl-[acyl-carrier-protein] synthase (n-C12:0) (EC 2.3.1.41), encoded by (IAM_RS10510 and IAM_RS10490) or IAM_RS19290.
- 3-Oxododecanoyl-[acyl-carrier protein] + H+ + NADPH ⇌ (R)-3-Hydroxydodecanoyl-[acyl-carrier protein] + NADP+ in the cytosol. 3-oxoacyl-[acyl-carrier-protein] reductase (n-C12:0) (EC 1.1.1.100), encoded by IAM_RS10500.
- (R)-3-Hydroxydodecanoyl-[acyl-carrier protein] → H2O + trans-Dodec-2-enoyl-[acyl-carrier protein] in the cytosol. 3-hydroxyacyl-[acyl-carrier-protein] dehydratase (n-C12:0) (EC 4.2.1.59), no gene assigned.
- H+ + NADH + trans-Dodec-2-enoyl-[acyl-carrier protein] → Dodecanoyl-ACP (n-C12:0ACP) + NAD+ in the cytosol. enoyl-[acyl-carrier-protein] reductase (NADH) (n-C12:0) (EC 1.3.1.9), encoded by IAM_RS15575.
- Dodecanoyl-ACP (n-C12:0ACP) + H+ + Malonyl-[acyl-carrier protein] → 3-Oxotetradecanoyl-[acyl-carrier protein] + acyl carrier protein + CO2 in the cytosol. 3-oxoacyl-[acyl-carrier-protein] synthase (n-C14:0) (EC 2.3.1.41), encoded by (IAM_RS10490 and IAM_RS10510) or IAM_RS19290.
- 3-Oxotetradecanoyl-[acyl-carrier protein] + H+ + NADPH ⇌ (R)-3-Hydroxytetradecanoyl-[acyl-carrier protein] + NADP+ in the cytosol. 3-oxoacyl-[acyl-carrier-protein] reductase (n-C14:0) (EC 1.1.1.100), encoded by IAM_RS10500.
- (R)-3-Hydroxytetradecanoyl-[acyl-carrier protein] → H2O + trans-Tetradec-2-enoyl-[acyl-carrier protein] in the cytosol. 3-hydroxyacyl-[acyl-carrier-protein] dehydratase (n-C14:0) (EC 4.2.1.59), no gene assigned.
- H+ + NADH + trans-Tetradec-2-enoyl-[acyl-carrier protein] → Myristoyl-ACP (n-C14:0ACP) + NAD+ in the cytosol. enoyl-[acyl-carrier-protein] reductase (NADH) (n-C14:0) (EC 1.3.1.9), encoded by IAM_RS15575.
- H+ + Malonyl-[acyl-carrier protein] + Myristoyl-ACP (n-C14:0ACP) → 3-Oxohexadecanoyl-[acyl-carrier protein] + acyl carrier protein + CO2 in the cytosol. 3-oxoacyl-[acyl-carrier-protein] synthase (n-C16:0) (EC 2.3.1.41), encoded by (IAM_RS10490 and IAM_RS10510) or IAM_RS19290.
- 3-Oxohexadecanoyl-[acyl-carrier protein] + H+ + NADPH ⇌ R-3-hydroxypalmitoyl-[acyl-carrier protein] + NADP+ in the cytosol. 3-oxoacyl-[acyl-carrier-protein] reductase (n-C16:0) (EC 1.1.1.100), encoded by IAM_RS10500.
- R-3-hydroxypalmitoyl-[acyl-carrier protein] → H2O + trans-Hexadec-2-enoyl-[acyl-carrier protein] in the cytosol. 3-hydroxyacyl-[acyl-carrier-protein] dehydratase (n-C16:0) (EC 4.2.1.59), no gene assigned.
- H+ + NADH + trans-Hexadec-2-enoyl-[acyl-carrier protein] → NAD+ + Palmitoyl-ACP (n-C16:0ACP) in the cytosol. enoyl-[acyl-carrier-protein] reductase (NADH) (n-C16:0) (EC 1.3.1.9), encoded by IAM_RS15575.
- H+ + Malonyl-[acyl-carrier protein] + Palmitoyl-ACP (n-C16:0ACP) → 3-Oxooctadecanoyl-[acyl-carrier protein] + acyl carrier protein + CO2 in the cytosol. 3-oxoacyl-[acyl-carrier-protein] synthase (n-C18:0) (EC 2.3.1.41), encoded by IAM_RS10490 and IAM_RS10510.
- 3-Oxooctadecanoyl-[acyl-carrier protein] + H+ + NADPH ⇌ (R)-3-Hydroxyoctadecanoyl-[acyl-carrier protein] + NADP+ in the cytosol. 3-oxoacyl-[acyl-carrier-protein] reductase (n-C18:0) (EC 1.1.1.100), encoded by IAM_RS10500.
- (R)-3-Hydroxyoctadecanoyl-[acyl-carrier protein] → H2O + trans-octadec-2-enoyl-[acyl-carrier protein] in the cytosol. 3-hydroxyacyl-[acyl-carrier-protein] dehydratase (n-C18:0) (EC 4.2.1.59), no gene assigned.
- H+ + NADH + trans-octadec-2-enoyl-[acyl-carrier protein] → NAD+ + Octadecanoyl-ACP (n-C18:0ACP) in the cytosol. enoyl-[acyl-carrier-protein] reductase (NADH) (n-C18:0) (EC 1.3.1.9), encoded by IAM_RS15575.

Genes: IAM_RS10500, IAM_RS10510, IAM_RS10490, IAM_RS19290, IAM_RS15575, IAM_RS19370, IAM_RS07765, IAM_RS21585